One subsystem of AGORA2 Rhodococcus erythropolis PR4, a genome-scale metabolic model of Rhodococcus erythropolis PR4, version 2.01: 14 reactions and 15 genes.

1. Cytosine Deaminase, EC 3.5.4.1
   cytosine + H2O + H+ => Ammonium + uracil  (cytosol)
   Genes: g.461.peg.5574

2. Dihydropyrimidinase (5, 6-Dihydrouracil), EC 3.5.2.2
   5,6-dihydrouracil + H2O => N-carbamoyl-beta-alaninate + H+  (cytosol)
   Genes: g.461.peg.676 or g.461.peg.5413 or g.461.peg.86 or g.461.peg.5405 or g.461.peg.4853 or g.461.peg.183 or g.461.peg.5561

3. Dihydropyrimidinase (Dihydrothymine), EC 3.5.2.2
   5,6-dihydrothymine + H2O => 3-Ureidoisobutyrate + H+  (cytosol)
   Genes: g.461.peg.86 or g.461.peg.5405 or g.461.peg.676 or g.461.peg.5413 or g.461.peg.5561 or g.461.peg.183 or g.461.peg.4853

4. DUTP Diphosphatase, EC 3.6.1.-, 3.6.1.23, 3.6.1.9
   dUTP + H2O => dUMP + H+ + Diphosphate  (cytosol)
   Genes: g.461.peg.2261 or g.461.peg.3005

5. 5-Nucleotidase (dUMP), EC 3.1.3.5, 3.1.3.89
   dUMP + H2O => Deoxyuridine + phosphate  (cytosol)
   Genes: g.461.peg.6232

6. 5-Methylcytosine aminohydrolase, EC 3.5.4.1
   5-Methylcytosine + H2O + H+ => Ammonium + Thymine  (cytosol)
   Genes: g.461.peg.5574

7. Thymidine Phosphorylase, EC 2.4.2.2, 2.4.2.4
   phosphate + Thymidine <=> 2-Deoxy-D-ribose 1-phosphate + Thymine  (cytosol)
   Genes: g.461.peg.1351

8. 5-Nucleotidase (dCMP), EC 3.1.3.5, 3.1.3.89
   dCMP + H2O => Deoxycytidine + phosphate  (cytosol)
   Genes: g.461.peg.6232

9. Deoxycytidine Deaminase, EC 3.5.4.5
   Deoxycytidine + H2O + H+ => Deoxyuridine + Ammonium  (cytosol)
   Genes: g.461.peg.1624 or g.461.peg.3175

10. 5-Nucleotidase (CMP), EC 3.1.3.5, 3.1.3.91
   CMP + H2O => Cytidine + phosphate  (cytosol)
   Genes: g.461.peg.6232

11. Cytidine Deaminase, EC 3.5.4.5
   Cytidine + H2O + H+ => Ammonium + Uridine  (cytosol)
   Genes: g.461.peg.3175 or g.461.peg.1624

12. 5-Nucleotidase (dTMP), EC 3.1.3.35, 3.1.3.5, 3.1.3.89
   dTMP + H2O => phosphate + Thymidine  (cytosol)
   Genes: g.461.peg.6232

13. P1,P4-Bis(5-nucleosyl)-tetraphosphate nucleotidohydrolase, EC 3.6.1.17
   H2O + P1,P4-Bis(5-uridyl) tetraphosphate; UppppU <=> 2 H+ + UMP + UTP  (cytosol)
   Genes: g.461.peg.900

14. 5-Nucleotidase (UMP), EC 3.1.3.5
   H2O + UMP => phosphate + Uridine  (cytosol)
   Genes: g.461.peg.6232

Genes: g.461.peg.5574, g.461.peg.3175, g.461.peg.1624, g.461.peg.676, g.461.peg.5413, g.461.peg.86, g.461.peg.5405, g.461.peg.4853, g.461.peg.183, g.461.peg.5561, g.461.peg.2261, g.461.peg.3005, g.461.peg.6232, g.461.peg.1351, g.461.peg.900

Subsystem: Pyrimidine catabolism